39488.252 (emmamglass/ProbioticsAndWomensHealth): Reactions with no subsystem
Organism: Anaerobutyricum hallii
92 reactions and 140 genes.
Gene identifiers with a prefix, such as tje:TJEJU_3584, appear to be sequence matches in KEGG and can belong to other species.

reaction | equation | compartment | EC | gene rule | PMID
NADH:(quinone-acceptor) oxidoreductase | Vitamin K + NADH + H+ ⇌ Reduced Vitamin K + NAD | cytosol | 1.6.5.2 | tje:TJEJU_3584 or mtp:Mthe_1261 or bbp:BBPR_1114 or dat:HRM2_16600 or pta:HPL003_03345 | -
Udp-N-Acetyl-D-Galactosamine:D-Glucuronyl-N-Acetyl-1,3-Beta-D-Galactosaminylproteoglycan Beta-1,4-N-Acetylgalactosaminyltransferase | D-Glucuronyl-N-acetyl-1,3-beta-D-galactosaminylproteoglycan + UDP-N-acetyl-D-galactosamine ⇌ N-Acetyl-beta-D-galactosaminyl-1,4-beta-D-glucuronyl-N-acetyl-1,3- beta-D-galactosaminylproteoglycan + UDP | cytosol | 2.4.1.175 | this:HZT40_01845 or this:HZT40_01820 | -
Pled | 2 GTP ⇌ cdiGMP + 2 PPi + 2 H+ | cytosol | 2.7.7.65 | mls:MSLAZ_1145 or jal:BZG29_10275 or pcay:FRD00_28285 or mpri:MP3633_2170 or hor:Hore_12380 or mzi:HWN40_09105 or gtl:EP073_01985 or dei:C4375_17490 or nap:C3L23_05350 or caby:Cabys_1654 or dto:TOL2_C38020 or abl:A7H1H_2088 or cthd:CDO33_06605 or wsu:WS0344 or ant:Arnit_1398 or scs:Sta7437_2023 or ahu:A6A40_04110 or csq:CSCA_1240 or gba:J421_2715 or mbd:MEBOL_005078 or aab:A4R43_11530 or pdc:CDIF630_00650 or pht:BLM14_10260 or kst:KSMBR1_1896 or tjr:TherJR_1765 or rbe:RBE_0973 | -
Phosphodiesterase (Misleading) | H2O + cdiGMP ⇌ 5'-Phosphoguanylyl(3'->5')guanosine + H+ | cytosol | 3.1.4.52 | esc:Entcl_0775 or ksc:CD178_02739 or gxl:H845_1457 | -
N-Acetylmuramoyl-Ala amidohydrolase | N-Acetylmuramoyl-Ala + H2O ⇌ N-Acetyl-D-muramoate + L-Alanine | cytosol | 3.5.1.28 | ehl:EHLA_3175 or ehl:EHLA_1870 or cno:NT01CX_2157 or ehl:EHLA_1876 or ehl:EHLA_2762 or ehl:EHLA_0041 or ehl:EHLA_2226 or lys:LBYS11_15145 or eel:EUBELI_20576 or ebm:SG0102_23730 or scg:SCI_1345 or acit:HPK19_19540 or roc:HF520_02550 or bmyc:DJ92_2285 or ddh:Desde_2164 or rim:ROI_29960 or ehl:EHLA_1396 or bcoh:BC6307_16085 or scp:HMPREF0833_11374 | -
Protein biosynthesis | 0.5 L-Asparagine + 0.5 L-Alanine + 0.25 L-Arginine + 0.5 L-Aspartate + 0.05 L-Cysteine + 0.25 L-Glutamine + 0.5 L-Glutamate + 0.5 Glycine + 0.05 L-Histidine + 0.5 L-Isoleucine + 0.5 L-Leucine + 0.5 L-Lysine + 0.25 L-Methionine + 0.5 L-Phenylalanine + 0.25 L-Proline + 0.5 L-Serine + 0.5 L-Threonine + 0.05 L-Tryptophan + 0.25 L-Tyrosine + 0.5 L-Valine + H2O + 20 ATP → Protein biosynthesis + 20 ADP + 20 Phosphate | cytosol | - | - | -
Biomass Reaction | 0.4 Protein biosynthesis + 0.15 RNA transcription + 0.05 DNA replication + 0.05 Lipid + 0.2 Cofactor Pool + 20 H2O + 20 ATP → Biomass + 20 ADP + 20 Phosphate | cytosol | - | - | -
dTDPglucose 4-epimerase | dTDPglucose ⇌ dTDP-galactose | cytosol | 5.1.3.2 | ehl:EHLA_3099 or mtu:Rv0806c or ert:EUR_15920 | -
3'(2'),5'-BISPHOSPHATE-NUCLEOTIDASE-RXN | Adenosine 3-5-bisphosphate + H2O → Phosphate + AMP | cytosol | 3.1.3.7 | ehl:EHLA_2751 or ccyn:CGC48_01865 or dat:HRM2_10850 or emt:CPZ25_010065 or ehl:EHLA_1109 | -
Udp Glucose Nad 6 Oxidoreductase | H2O + NAD + UDP-glucose → NADH + 4 H+ + UDPglucuronate | cytosol | - | eha:Ethha_0653 or cls:CXIVA_25190 | -
Alpha-D-Glucuronate:N-Acetyl-Beta-D-Galactosaminyl-(1->4)-Beta-D-Glucuronosyl-Proteoglycan 3-Beta-Glucuronosyltransferase | N-Acetyl-beta-D-galactosaminyl-(1->4)-beta-D- glucuronosylproteoglycan + UDPglucuronate ⇌ beta-D-Glucuronosyl-(1->3)-N-acetyl-beta-D-galactosaminyl-(1->4)- beta-D-glucuronosylproteoglycan + UDP | cytosol | 2.4.1.226 | this:HZT40_01845 or this:HZT40_01820 | -
(S)-2-Aceto-2-hydroxybutanoate pyruvate-lyase (carboxylating) | 2-Oxobutyrate + 2-Hydroxyethyl-ThPP ⇌ 2-Aceto-2-hydroxybutanoate + TPP | cytosol | 2.2.1.6 | ehl:EHLA_2297 or ehl:EHLA_1867 or ehl:EHLA_1295 or ehl:EHLA_2298 | -
(S)-2-Acetolactate pyruvate-lyase (carboxylating) | 2-Hydroxyethyl-ThPP + Pyruvate ⇌ (2S)-2-hydroxy-2-methyl-3-oxobutanoate + TPP | cytosol | 2.2.1.6 | ehl:EHLA_2297 or ehl:EHLA_1867 or ehl:EHLA_1295 or ehl:EHLA_2298 | -
2-Acetolactate pyruvate-lyase (carboxylating) | Pyruvate + 2-Hydroxyethyl-ThPP ⇌ TPP + ALCTT | cytosol | 2.2.1.6 | ehl:EHLA_2297 or ehl:EHLA_1867 or ehl:EHLA_1295 or ehl:EHLA_2298 | -
CTP:tRNA cytidylyltransferase | tRNA with a 3' cytidine + CTP ⇌ tRNA with a 3' CC + PPi + H+ | cytosol | 2.7.7.72 | ehl:EHLA_3218 or jpo:G7058_11125 or cwa:CwatDRAFT_4650 | -
ATP:tRNA adenylyltransferase | tRNA with a 3' CC + ATP ⇌ tRNA with a 3' CCA end + PPi + H+ | cytosol | 2.7.7.72 | ehl:EHLA_3218 or jpo:G7058_11125 or cwa:CwatDRAFT_4650 | -
Hydrogen-sulfide:ferredoxin oxidoreductase | 7 H+ + Selenite + 6 Reducedferredoxin ⇌ 3 H2O + Selenide + 6 Oxidizedferredoxin | cytosol | 1.8.7.1 | ehl:EHLA_2644 or hhl:Halha_2341 | -
(FeFe)-hydrogenase | 2 H+ + 2 Reducedferredoxin ⇌ 2 Oxidizedferredoxin + H2 | cytosol | 1.12.7.2, 1.12.99.- | dat:HRM2_26580 or nth:Nther_0884 or dvl:Dvul_1384 | -
rxn41598_c | 12 Reduced-ferredoxins + 40 H2O + 40 ATP + N2 ⇌ 12 Oxidized-ferredoxins + 40 ADP + 40 Phosphate + 2 NH3 + 26 H+ + 3 H2 | cytosol | 1.18.6.2 | - | -
ATP:N-acetyl-D-glucosamine 1-phosphotransferase | N-Acetyl-beta-D-glucosamine + ATP ⇌ 2-acetamido-2-deoxy-1-O-phosphonato-alpha-D-glucopyranose + ADP + H+ | cytosol | 2.7.1.162 | pit:PIN17_A1299 or neo:CYG48_15155 | -
2-dehydro-L-idonate:NADP+ 5-oxidoreductase | 2-Dehydro-D-galactonate + NADP ⇌ 2,5-diketo-D-gluconate + NADPH + H+ | cytosol | 1.1.1.274 | med:MELS_1655 | -
6-Phospho-Beta-D-Glucosyl-(1->4)-D-Glucose 6-Phosphoglucohydrolase | cellobiose 6-phoshate + H2O ⇌ beta-D-Glucose 6-phosphate + beta-D-Glucose | cytosol | 3.2.1.86 | rum:CK1_25510 | -
UDP-glucose:ditrans,octacis-undecaprenyl-phosphate glucose phosphotransferase | (2Z,6Z,10Z,14Z,18Z,22Z,26Z,30Z,34E,38E)-3,7,11,15,19,23,27,31,35,39,43-undecamethyltetratetraconta-2,6,10,14,18,22,26,30,34,38,42-undecaen-1-yl phosphate + UDP-glucose ⇌ alpha-D-Glucopyranosyl-diphospho-ditrans,octacis-undecaprenol + UMP | cytosol | 2.7.8.31 | psu:Psesu_2996 or pbor:BSF38_00473 or psin:CAK95_10775 | -
3-Methyl-2-Oxobutanoate:Lipoamide Oxidoreductase(Decarboxylating And Acceptor-2-Methylpropanoylating) | Lipoamide + H+ + 3-Methyl-2-oxobutanoate → S-(2-Methylpropionyl)-dihydrolipoamide + CO2 | cytosol | 1.2.4.4 | vbl:L21SP4_02476 | -
2-oxoisovalerate dehydrogenase, putative / 3-methyl-2-oxobutanoate dehydrogenase, putative / branched-chain alpha-keto acid dehydrogenase E1 alpha subunit, putative | 2-Oxo-3-methylvalerate + H+ + Lipoamide ⇌ S-(2-Methylbutanoyl)-dihydrolipoamide + CO2 | cytosol | 1.2.4.4 | vbl:L21SP4_02476 | -
Cyanoglycoside glucohydrolase | Cyanoglycoside + H2O ⇌ Cyanohydrin + D-Glucose | cytosol | 3.2.1.21 | rim:ROI_36380 or now:GBF35_11770 or noa:BKM31_32915 | -
B-Galactosidase | D-Glucose + Galactose → LACT + H2O | cytosol | 3.2.1.108, 3.2.1.23 | lacy:A4V08_03830 or fgg:FSB75_17425 | -
N-acyl-L-homoserine-lactone lactonohydrolase | N-Acyl-L-homoserine lactone + H2O ⇌ N-Acyl-L-homoserine + H+ | cytosol | 3.1.1.81 | ssm:Spirs_2685 | -
Monocarboxylic acid amide amidohydrolase | Monocarboxylic acid amide + H2O ⇌ Carboxylic acid + NH3 | cytosol | 3.5.1.4 | lagg:B0E33_10030 | -
[enzyme]-S-sulfanylcysteine:tRNA-uridine sulfurtransferase(ATP-hydrolysing) | tRNA uridine + C15812 + ATP ⇌ tRNA containing s2U + C15811 + PPi + AMP | cytosol | 2.8.1.4 | rxy:Rxyl_1354 or ehl:EHLA_2753 | -
rxn03282 | 5beta-Cholestane-3alpha,7alpha,26-triol + NAD ⇌ 3alpha,7alpha-Dihydroxy-5beta-cholestan-26-al + NADH + H+ | cytosol | 1.1.1.1 | fsu:Fisuc_1458 or toc:Toce_0214 | -
Fadh2:Nad+ Oxidoreductase | NADH + FAD + H+ ⇌ NAD + FADH2 | cytosol | 1.5.1.37 | fcl:A4G17_04940 | -
Reduced-Riboflavin:Nad+ Oxidoreductase | NADH + 2 H+ + Riboflavin ⇌ Reduced riboflavin + NAD | cytosol | 1.5.1.30, 1.5.1.41 | fcl:A4G17_04940 | -
Histidinol dehydrogenase | H2O + 2 NAD + L-Histidinol ⇌ 2 NADH + 3 H+ + L-Histidine | cytosol | 1.1.1.23 | ehl:EHLA_1078 | -
UDP-N-acetyl-D-glucosamine:protein-O-beta-N-acetyl-D-glucosaminyl transferase | [Protein]-L-serine + UDP-N-acetylglucosamine ⇌ [Protein]-3-O-(N-acetyl-D-glucosaminyl)-L-serine + UDP | cytosol | 2.4.1.255 | palc:A0T30_11260 | -
Se-Adenosylselenohomocysteine hydrolase | Se-Adenosylselenohomocysteine + H2O ⇌ Selenohomocysteine + Adenosine | cytosol | 3.3.1.1 | stl:stu0293 | -
Aconitate Hydratase, Glyoxysome | Citrate ⇌ Isocitrate | cytosol | 4.2.1.3 | ehl:EHLA_2299 | -
Atp:L-Selenomethione S-Adenosyltransferase | H2O + ATP + Selenomethionine ⇌ Se-Adenosylselenomethionine + Phosphate + PPi + H+ | cytosol | 2.5.1.6 | ehl:EHLA_2239 or ehl:EHLA_0336 | -
tRNA-guanine:queuine tRNA-ribosyltransferase | Base Q + tRNA guanine ⇌ tRNA queuine + Guanine | cytosol | 2.4.2.29 | psf:PSE_3210 or ehl:EHLA_1797 | -
Os03g0599800 protein | UDP-L-arabinofuranose ⇌ UDP-L-arabinose | cytosol | 5.4.99.30 | ehl:EHLA_2956 | -
Methanol Hydrogen Peroxide Oxidoreductase | Methanol + H2O2 → Formaldehyde + 2 H2O | cytosol | 1.11.1.21, 1.11.1.6, 1.11.1.7 | rsa:RSal33209_0845 | -
Fructokinase | ATP + D-Fructose ⇌ ADP + H+ + D-fructose-6-phosphate | cytosol | 2.7.1.1, 2.7.1.4 | cthm:CFE_0367 or rum:CK1_23460 | -
Acylphosphatase | H2O + 1,3-Bisphospho-D-glycerate → Phosphate + H+ + 3-Phosphoglycerate | cytosol | 3.6.1.7 | scoh:BZ166_11310 or ehl:EHLA_2974 | -
Alpha-Amylase, Amy3, Putative / 1,4-Alpha-D-Glucan Glucanohydrolase, Putative | Starch ⇌ Dextrin | cytosol | 3.2.1.1 | ruj:E5Z56_01315 | -
Hydrogen Sulfide Nadp Oxidoreductase | 3 H2O + NADP + H2S ⇌ NADPH + 5 H+ + Sulfite | cytosol | - | rpc:RPC_0660 or ehl:EHLA_0512 | -
O3-Acetyl-L-serine acetate-lyase (adding hydrogen sulfide) | H2S2O3 + O-Acetyl-L-serine + trdrd ⇌ Acetate + Sulfite + L-Cysteine + H+ + trdox | cytosol | 2.5.1.47, 2.5.1.49 | ehl:EHLA_1165 or ehl:EHLA_0511 or ehl:EHLA_0505 or pfla:Pflav_073950 or ehl:EHLA_1703 or ehl:EHLA_1704 | -
acetate:[acyl-carrier-protein] ligase (AMP-forming) | ATP + Acetate + ACP ⇌ PPi + AMP + H+ + Acetyl-ACP | cytosol | 6.2.1.35 | - | -
O-Succinylhomoserine (Thiol)-Lyase | L-Cysteine + O-Succinyl-L-homoserine → Cystathionine + Succinate + H+ | cytosol | 2.5.1.48 | mcb:Mycch_4083 | -
2'-Deoxyribonucleoside Triphosphate:Oxydized-Thioredoxin 2'-Oxidoreductase | 2'-Deoxyribonucleoside triphosphate + H2O + trdox ⇌ Ribonucleoside triphosphate + trdrd | cytosol | 1.17.4.2 | has:Halsa_0027 | -
Acetaldehyde oxime hydro-lyase | Aldoxime ⇌ R-CN + H2O | cytosol | 4.99.1.5 | noh:G5V57_16060 | -
Nicotinate Nucleotide Pyrophosphate Phosphoribosyltransferase Carboxylating | H+ + 5 PRPP + 3 Quinolinate → 6 PPi + 13 CO + 3 Nicotinate ribonucleotide | cytosol | - | ehl:EHLA_3052 | -
Glycodeoxycholate amidohydrolase | Glycodeoxycholate + H2O ⇌ Deoxycholate + Glycine | cytosol | 3.5.1.24 | liv:LIV_2050 | -
Taurodeoxycholate amidohydrolase | Taurodeoxycholate + H2O ⇌ Taurine + Deoxycholate | cytosol | 3.5.1.24 | liv:LIV_2050 | -
4-(phosphonooxy)threonine:NAD oxidoreductase | NAD + 4-(Phosphonooxy)-threonine → NADH + CO2 + 3-Amino-2-oxopropyl phosphate | cytosol | 1.1.1.262 | rhj:HZY79_12550 | -
DNA replication | dATP + 0.5 dCTP + TTP + 0.5 dGTP + 4 ATP + H2O → DNA replication + 4 ADP + 4 Phosphate + PPi | cytosol | - | - | -
palmitoyl-UDP-glucosyltransferase (monoglucosyl) | 1,2-Diacyl-sn-glycerol dihexadecanoyl + UDP-glucose ⇌ UDP + Monoglucosyl-1,2 dipalmitoylglycerol | cytosol | - | - | -
Lipid composition | 0.005 Phosphatidylglycerophosphate ditetradecanoyl + 0.005 Phosphatidylglycerophosphate dihexadecanoyl + 0.005 Phosphatidylglycerol dioctadecanoyl + 0.005 Diglucosyl-1,2 dipalmitoylglycerol + 0.005 Diglucosyl-1,2 dimyristoylglycerol + 0.005 Monoglucosyl-1,2 dipalmitoylglycerol + 0.005 Monoglucosyl-1,2 dimyristoylglycerol → Lipid | cytosol | - | - | -
palmitoyl-UDP-glucosyltransferase (diglucosyl) | UDP-glucose + Monoglucosyl-1,2 dipalmitoylglycerol ⇌ UDP + Diglucosyl-1,2 dipalmitoylglycerol | cytosol | - | - | -
rxn48508_c | alpha-D-Ribose 5-phosphate ⇌ ribose-5-phosphate | cytosol | - | - | -
para-aminobenzoate synthetase component II | L-Glutamine + Chorismate → Pyruvate + L-Glutamate + H+ + ABEE | cytosol | - | - | -
Cofactor Pool | 0.005 Ca2+ + 0.005 K+ + 0.005 Cl- + 0.005 BIOT + 0.005 PAN + 0.005 Pyridoxol + 0.005 Folate + 0.005 Nicotinamide + 0.005 ABEE + 0.005 Riboflavin + 0.005 Thiamin + 0.005 Co2+ + 0.005 Mn2+ + 0.005 Mg + 0.005 Na+ + 0.005 Fe2+ + 0.005 Acetyl-CoA + 0.0005 CoA + 0.0005 FAD + 0.005 NAD + 0.005 NADH + 0.005 NADP + 0.005 NADPH + 0.005 ATP + 0.005 ADP + 0.5 Phosphate + 0.005 PPi + 0.005 GTP + 0.005 GDP → Cofactor Pool | cytosol | - | - | -
Palmitoyl-CoA desaturase (n-C16:0CoA -> n-C16:1CoA) | NADPH + O2 + 2 H+ + Palmitoyl-CoA ⇌ Hexadecenoyl-CoA + 2 H2O + NADP | cytosol | - | - | -
Fatty acid oxidation (double bond on even num. carbon), peroxisomal | 7 H2O + 7 NAD + NADPH + 7 O2 + 7 CoA + Hexadecenoyl-CoA ⇌ 7 NADH + NADP + 8 Acetyl-CoA + 7 H2O2 + 7 H+ | cytosol | - | - | -
Acetyl-Coa Carboxylase (Biotin-Dependent) | Carboxybiotin-carboxyl-carrier protein + Acetyl-CoA ⇌ Holo-[carboxylase] + Malonyl-CoA | cytosol | 6.4.1.2 | lfr:LC40_0226 | -
B-Ketoacyl Synthetase (Palmitate, N-C16:0) | 14 NADPH + Acetyl-CoA + 20 H+ + 7 Malonyl-CoA → 6 H2O + 14 NADP + 8 CoA + 7 CO2 + Palmitate | cytosol | - | - | -
biotin carboxylase | ATP + H2CO3 + Holo-[carboxylase] ⇌ ADP + Phosphate + H+ + Carboxybiotin-carboxyl-carrier protein | cytosol | 6.3.4.14 | ehl:EHLA_0873 | -
acetyl-CoA:phosphinothricin N-acetyltransferase | L-2-Amino-4-(hydroxymethylphosphinyl)butanoate + Acetyl-CoA ⇌ N-Acetylphinothricin + CoA + H+ | cytosol | 2.3.1.183 | sxi:SXIM_43020 | -
Fatty acid oxidation (double bond on even num. carbon), peroxisomal | Octadecenoyl-CoA + 8 H2O + 8 NAD + NADPH + 8 O2 + 8 CoA ⇌ 8 NADH + NADP + 9 Acetyl-CoA + 8 H2O2 + 8 H+ | cytosol | - | - | -
Phosphatidylglycerol synthase (n-C14:0) | CDP-1,2-ditetradecanoylglycerol + Glycerol-3-phosphate ⇌ CMP + Phosphatidylglycerophosphate ditetradecanoyl | cytosol | 2.7.8.5 | - | -
L-Aspartate:ammonia ligase (ADP-forming) | ATP + NH3 + L-Aspartate → L-Asparagine + ADP + Phosphate + H+ | cytosol | 6.3.1.4 | - | -
myristoyl-UDP-glucosyltransferase (monoglucosyl) | 1,2-Diacyl-sn-glycerol ditetradecanoyl + UDP-glucose ⇌ UDP + Monoglucosyl-1,2 dimyristoylglycerol | cytosol | - | - | -
myristoyl-UDP-glucosyltransferase (diglucosyl) | UDP-glucose + Monoglucosyl-1,2 dimyristoylglycerol ⇌ UDP + Diglucosyl-1,2 dimyristoylglycerol | cytosol | - | - | -
stearoyl-1-acylglycerol-3-phosphate O-acyltransferase | strcoa + 1-octadecanoyl-sn-glycerol 3-phosphate + H+ ⇌ 1,2-dioctadecanoyl-sn-glycerol 3-phosphate + CoA | cytosol | 2.3.1.51 | - | -
cardiolipin hydrolase (periplasm, n-C18:0) | cardiolipin tetraoctadecanoyl + H2O ⇌ 1,2-dioctadecanoyl-sn-glycerol 3-phosphate + Phosphatidylglycerol dioctadecanoyl | cytosol | - | - | -
cardiolipin synthase (periplasmic, n-C18:0) | 2 Phosphatidylglycerol dioctadecanoyl ⇌ Glycerol + cardiolipin tetraoctadecanoyl | cytosol | - | - | -
diacylglycerol kinase (n-C16:0) | ATP + 1,2-Diacyl-sn-glycerol dihexadecanoyl ⇌ 1,2-dihexadecanoyl-sn-glycerol 3-phosphate + ADP | cytosol | 2.7.1.107 | - | -
CDP-Diacylglycerol pyrophostatase (n-C16:0) | CDP-1,2-dihexadecanoylglycerol + H2O ⇌ CMP + H+ + 1,2-dihexadecanoyl-sn-glycerol 3-phosphate | cytosol | 3.6.1.26 | - | -
palmitoyl-1-acylglycerol-3-phosphate O-acyltransferase | Palmitoyl-CoA + 1-hexadecanoyl-sn-glycerol 3-phosphate ⇌ CoA + 1,2-dihexadecanoyl-sn-glycerol 3-phosphate | cytosol | 2.3.1.51 | - | -
Sodium Pump | 2 K+ [extracellular] + H2O [extracellular] + ATP [cytosol] + 3 Na+ [extracellular] ⇌ ADP [cytosol] + Phosphate [cytosol] + H+ [cytosol] + 2 K+ [cytosol] + 3 Na+ [cytosol] | several | 3.6.3.9, 7.2.2.l | - | -
NCAIR synthetase and NCAIR mutase | ATP + H2CO3 + AIR → ADP + Phosphate + H+ + 5'-Phosphoribosyl-4-carboxy-5-aminoimidazole | cytosol | - | - | -
CDP-Diacylglycerol pyrophostatase (n-C14:0) | CDP-1,2-ditetradecanoylglycerol + H2O ⇌ 1,2-ditetradecanoyl-sn-glycerol 3-phosphate + CMP + H+ | cytosol | 3.6.1.26 | - | -
1-tetradecanoyl-sn-glycerol 3-phosphate O-acyltransferase (n-C14:0) | 1-tetradecanoyl-sn-glycerol 3-phosphate + H+ + Myristoyl-ACP ⇌ 1,2-ditetradecanoyl-sn-glycerol 3-phosphate + ACP | cytosol | 2.3.1.51 | - | -
glycerol-3-phosphate acyltransferase (C14:0) | Glycerol-3-phosphate + Myristoyl-ACP ⇌ ACP + 1-tetradecanoyl-sn-glycerol 3-phosphate | cytosol | 2.3.1.15 | - | -
diacylglycerol kinase (n-C14:0) | ATP + 1,2-Diacyl-sn-glycerol ditetradecanoyl ⇌ ADP + 1,2-ditetradecanoyl-sn-glycerol 3-phosphate | cytosol | 2.7.1.107 | - | -
RNA transcription | 0.5 CTP + 0.5 UTP + 2 ATP + 0.5 GTP + H2O → RNA transcription + 2 ADP + 2 Phosphate + PPi | cytosol | - | - | -
Phosphatidylglycerol synthase (n-C16:0) | CDP-1,2-dihexadecanoylglycerol + Glycerol-3-phosphate ⇌ CMP + Phosphatidylglycerophosphate dihexadecanoyl | cytosol | 2.7.8.5 | - | -
2-Methylpropanoyl-CoA CoA-carbonylmutase | Isobutyryl-CoA ⇌ Butyryl-CoA | cytosol | 5.4.99.13 | - | -
Glycerol-3-Phosphate: Acyl-Coa Acyltransferase (16:0) | H+ + Glycerol-3-phosphate + Palmitoyl-CoA ⇌ 1-hexadecanoyl-sn-glycerol 3-phosphate + CoA | cytosol | 2.3.1.15 | - | -
stearoyl-CoA desaturase (n-C18:0CoA -> n-C18:1CoA) | NADPH + O2 + 2 H+ + strcoa ⇌ 2 H2O + NADP + Octadecenoyl-CoA | cytosol | - | - | -
AMP,sulfite:(acceptor) oxidoreductase | 2 Cytochrome c3+ + AMP + Selenite ⇌ 2 Cytochrome c2+ + Adenylylselenate | cytosol | 1.8.99.2 | ehl:EHLA_0507 or ehl:EHLA_0508 | -
Ferrocytochrome C Oxygen Oxidoreductase | 3 O2 + 12 H+ + 4 Cytochrome c2+ ⇌ 6 H2O + 4 Cytochrome c3+ | cytosol | - | - | -
ATP:adenylylsulfate 3'-phosphotransferase | ATP + Adenylylselenate ⇌ 3'-Phosphoadenylylselenate + ADP + H+ | cytosol | 2.7.1.25 | cad:Curi_c25190 or kna:B0W47_02390 or dvn:HQ394_03370 or och:CES85_5323 or hpk:Hprae_0391 or rpc:RPC_4017 or ctyk:CTK_C12920 or mag:amb2212 or ehl:EHLA_0131 | -

Genes: tje:TJEJU_3584, mtp:Mthe_1261, bbp:BBPR_1114, dat:HRM2_16600, pta:HPL003_03345, has:Halsa_0027, this:HZT40_01845, this:HZT40_01820, lfr:LC40_0226, mls:MSLAZ_1145, jal:BZG29_10275, pcay:FRD00_28285, mpri:MP3633_2170, hor:Hore_12380, mzi:HWN40_09105, gtl:EP073_01985, dei:C4375_17490, nap:C3L23_05350, caby:Cabys_1654, dto:TOL2_C38020, abl:A7H1H_2088, cthd:CDO33_06605, wsu:WS0344, ant:Arnit_1398, scs:Sta7437_2023, ahu:A6A40_04110, csq:CSCA_1240, gba:J421_2715, mbd:MEBOL_005078, aab:A4R43_11530, pdc:CDIF630_00650, pht:BLM14_10260, kst:KSMBR1_1896, tjr:TherJR_1765, rbe:RBE_0973, ehl:EHLA_3175, ehl:EHLA_1870, cno:NT01CX_2157, ehl:EHLA_1876, ehl:EHLA_2762, ehl:EHLA_0041, ehl:EHLA_2226, lys:LBYS11_15145, eel:EUBELI_20576, ebm:SG0102_23730, scg:SCI_1345, acit:HPK19_19540, roc:HF520_02550, bmyc:DJ92_2285, ddh:Desde_2164, rim:ROI_29960, ehl:EHLA_1396, bcoh:BC6307_16085, scp:HMPREF0833_11374, ehl:EHLA_3099, mtu:Rv0806c, ert:EUR_15920, ehl:EHLA_2751, ccyn:CGC48_01865, dat:HRM2_10850, emt:CPZ25_010065, ehl:EHLA_1109, eha:Ethha_0653, cls:CXIVA_25190, ehl:EHLA_2297, ehl:EHLA_1867, ehl:EHLA_1295, ehl:EHLA_2298, ehl:EHLA_3218, jpo:G7058_11125, cwa:CwatDRAFT_4650, ehl:EHLA_1165, ehl:EHLA_0511, ehl:EHLA_0505, pfla:Pflav_073950, ehl:EHLA_1703, ehl:EHLA_1704, ehl:EHLA_2644, hhl:Halha_2341, pit:PIN17_A1299, neo:CYG48_15155, med:MELS_1655, ehl:EHLA_0507, ehl:EHLA_0508, rum:CK1_25510, cad:Curi_c25190, kna:B0W47_02390, dvn:HQ394_03370, och:CES85_5323, hpk:Hprae_0391, rpc:RPC_4017, ctyk:CTK_C12920, mag:amb2212, ehl:EHLA_0131, psu:Psesu_2996, pbor:BSF38_00473, psin:CAK95_10775, vbl:L21SP4_02476, rim:ROI_36380, now:GBF35_11770, noa:BKM31_32915, ssm:Spirs_2685, lagg:B0E33_10030, rxy:Rxyl_1354, ehl:EHLA_2753, mcb:Mycch_4083, lacy:A4V08_03830, fgg:FSB75_17425, fsu:Fisuc_1458, toc:Toce_0214, esc:Entcl_0775, ksc:CD178_02739, gxl:H845_1457, sxi:SXIM_43020, fcl:A4G17_04940, ehl:EHLA_1078, palc:A0T30_11260, stl:stu0293, ehl:EHLA_2299, dat:HRM2_26580, nth:Nther_0884, dvl:Dvul_1384, ehl:EHLA_2239, ehl:EHLA_0336, psf:PSE_3210, ehl:EHLA_1797, ehl:EHLA_2956, rsa:RSal33209_0845, cthm:CFE_0367, rum:CK1_23460, scoh:BZ166_11310, ehl:EHLA_2974, ruj:E5Z56_01315, rpc:RPC_0660, ehl:EHLA_0512, ehl:EHLA_0873, noh:G5V57_16060, ehl:EHLA_3052, liv:LIV_2050, rhj:HZY79_12550